Burkholderia.gladioli_7_model (LanCong07/maize): Transport, extracellular
Organism: Burkholderia gladioli
12 reactions.
The model file names no subsystems; reactions are grouped by the subsystem or pathway that their identifiers have in BiGG, VMH, KEGG or MetaCyc, so a group may be only a fragment of its pathway.

- CO2 [extracellular space] ⇌ CO2 [cytosol]. CO2 transporter via diffusion, spontaneous (no gene).
- H2O [extracellular space] ⇌ H2O [cytosol]. H2O transport via diffusion, spontaneous (no gene).
- H+ [extracellular space] + Potassium [extracellular space] → H+ [cytosol] + Potassium [cytosol]. Potassium reversible transport  via proton symport, no gene assigned.
- H+ [extracellular space] + NMN [extracellular space] → H+ [cytosol] + NMN [cytosol]. Nmntp, no gene assigned.
- H+ [extracellular space] + L-Proline [extracellular space] → H+ [cytosol] + L-Proline [cytosol]. L proline reversible transport via proton symport, no gene assigned.
Boundary reactions, extracellular space, leaves the system: Fe2+.
Boundary reactions, extracellular space, both ways: Glycolaldehyde; L-Glutamine; Hypoxanthine; L-Lysine; O2.
Boundary reactions, cytosol, both ways: Glycerol.